NAD metabolism in Erysipelotrichaceae nov ERR1022369
Subsystem of AGORA2 Erysipelotrichaceae nov ERR1022369, a genome-scale metabolic model of Erysipelotrichaceae nov ERR1022369, version 2.01. It holds 16 reactions and 14 genes.

1. L-aspartate oxidase, EC 1.4.3.16
   L-aspartate + Water + O2 -> Hydrogen peroxide + Ammonium + Oxaloacetate  (cytosol)
   Genes: ERR1022369.contigs.RAST.CDS.469
   MetaNetX MNXR81763

2. L-aspartate oxidase, EC 1.4.3.16
   L-aspartate + Fumarate -> proton + Iminoaspartate + Succinate  (cytosol)

3. quinolinate synthase, EC 4.1.99.-
   Dihydroxyacetone phosphate + Iminoaspartate -> 2 Water + hydrogenphosphate + quinolinate(2-)  (cytosol)
   Genes: ERR1022369.contigs.RAST.CDS.468
   MetaNetX MNXR84092

4. Nicotinate-Nucleotide Diphosphorylase (Carboxylating), EC 2.4.2.19
   2 proton + 5-Phospho-alpha-D-ribose 1-diphosphate + quinolinate(2-) -> Carbon dioxide + Nicotinate D-ribonucleotide + Diphosphate  (cytosol)
   Genes: ERR1022369.contigs.RAST.CDS.470
   Rhea 12736; KEGG R03348; MetaNetX MNXR101980

5. Nicotinate-Nucleotide Adenylyltransferase, EC 2.7.7.1, 2.7.7.18
   ATP + proton + Nicotinate D-ribonucleotide -> Deamino-NAD+ + Diphosphate  (cytosol)
   Genes: ERR1022369.contigs.RAST.CDS.2293
   Rhea 22863; KEGG R03005; MetaNetX MNXR101978

6. NAD synthase (nh3), EC 6.3.1.5, 6.3.5.1
   ATP + Deamino-NAD+ + Ammonium -> AMP + proton + Nicotinamide adenine dinucleotide + Diphosphate  (cytosol)
   Genes: ERR1022369.contigs.RAST.CDS.3425 or ERR1022369.contigs.RAST.CDS.934
   Rhea 21191; KEGG R00189; MetaNetX MNXR101897

7. NAD Synthase (Glutamine-Hydrolysing), EC 6.3.5.1
   ATP + Deamino-NAD+ + L-glutamine + Water -> AMP + L-glutamate + proton + Nicotinamide adenine dinucleotide + Diphosphate  (cytosol)
   Genes: ERR1022369.contigs.RAST.CDS.934 or ERR1022369.contigs.RAST.CDS.3425
   Rhea 24387; KEGG R00257; MetaNetX MNXR97678

8. Nicotinate-nucleotide dimethylbenzimidazole phosphoribosyltransferase, EC 2.4.2.21
   5,6-Dimethylbenzimidazole + Nicotinate D-ribonucleotide -> N1-(5-Phospho-alpha-D-ribosyl)-5,6-dimethylbenzimidazole + proton + Nicotinate  (cytosol)
   MetaNetX MNXR3837

9. NAPRTase, EC 2.4.2.11
   proton + Nicotinate + 5-Phospho-alpha-D-ribose 1-diphosphate -> Nicotinate D-ribonucleotide + Diphosphate  (cytosol)
   Genes: ERR1022369.contigs.RAST.CDS.3959
   MetaNetX MNXR101910

10. Nicotinate D-Ribonucleotide Phosphohydrolase, EC 3.1.3.-, 3.1.3.5
   Water + Nicotinate D-ribonucleotide -> Nicotinate D-ribonucleoside + hydrogenphosphate  (cytosol)
   Genes: ERR1022369.contigs.RAST.CDS.3637
   Rhea 30938; KEGG R03346; MetaNetX MNXR102027

11. nucleotide phosphatase, EC 2.4.2.1
   proton + Nicotinate + alpha-D-Ribose 1-phosphate <-> Nicotinate D-ribonucleoside + hydrogenphosphate  (cytosol)
   Genes: ERR1022369.contigs.RAST.CDS.2534 or ERR1022369.contigs.RAST.CDS.3276 or ERR1022369.contigs.RAST.CDS.4232 or ERR1022369.contigs.RAST.CDS.1592
   MetaNetX MNXR3856

12. L-aspartate oxidase, EC 1.4.3.16
   L-aspartate + O2 -> Hydrogen peroxide + proton + Iminoaspartate  (cytosol)
   Genes: ERR1022369.contigs.RAST.CDS.469
   MetaNetX MNXR81767

13. NAD Kinase, EC 2.7.1.23
   ATP + Nicotinamide adenine dinucleotide -> ADP + proton + Nicotinamide adenine dinucleotide phosphate  (cytosol)
   Genes: ERR1022369.contigs.RAST.CDS.3474
   Rhea 18632; KEGG R00104; MetaNetX MNXR101882

14. NAD kinase (dTTP), EC 2.7.1.23
   dTTP + Nicotinamide adenine dinucleotide -> dTDP + proton + Nicotinamide adenine dinucleotide phosphate  (cytosol)
   Genes: ERR1022369.contigs.RAST.CDS.3474
   MetaNetX MNXR94325

15. Purine-Nucleoside Phosphorylase, EC 2.4.2.-, 2.4.2.1
   hydrogenphosphate + N-Ribosylnicotinamide <-> proton + Nicotinamide + alpha-D-Ribose 1-phosphate  (cytosol)
   Genes: ERR1022369.contigs.RAST.CDS.4232 or ERR1022369.contigs.RAST.CDS.1592 or ERR1022369.contigs.RAST.CDS.2534 or ERR1022369.contigs.RAST.CDS.3276
   KEGG R02294; MetaNetX MNXR103048

16. nicotinamidase, EC 3.5.1.19
   Water + Nicotinamide -> Nicotinate + Ammonium  (cytosol)
   Genes: ERR1022369.contigs.RAST.CDS.3958
   MetaNetX MNXR83458